# Cardiolipin Biosynthesis CL(10:0/10:0/i-12:0/21:0) (SMP0175675, PW177367)

Organism: Homo sapiens
Category: Metabolic

## Description
Cardiolipin (CL) is an important component of the inner mitochondrial membrane where it constitutes about 20% of the total lipid composition. It is essential for the optimal function of numerous enzymes that are involved in mitochondrial energy metabolism (Wikipedia). Cardiolipin biosynthesis occurs mainly in the mitochondria, but there also exists an alternative synthesis route for CDP-diacylglycerol that takes place in the endoplasmic reticulum. This second route may supplement this pathway. All membrane-localized enzymes are coloured dark green in the image. First, dihydroxyacetone phosphate (or glycerone phosphate) from glycolysis is used by the cytosolic enzyme glycerol-3-phosphate dehydrogenase [NAD(+)] to synthesize sn-glycerol 3-phosphate. Second, the mitochondrial outer membrane enzyme glycerol-3-phosphate acyltransferase esterifies an acyl-group to the sn-1 position of sn-glycerol 3-phosphate to form 1-acyl-sn-glycerol 3-phosphate (lysophosphatidic acid or LPA). Third, the enzyme 1-acyl-sn-glycerol-3-phosphate acyltransferase converts LPA into phosphatidic acid (PA or 1,2-diacyl-sn-glycerol 3-phosphate) by esterifying an acyl-group to the sn-2 position of the glycerol backbone. PA is then transferred to the inner mitochondrial membrane to continue cardiolipin synthesis. Fourth, magnesium-dependent phosphatidate cytidylyltransferase catalyzes the conversion of PA into CDP-diacylglycerol. Fifth, CDP-diacylglycerol--glycerol-3-phosphate 3-phosphatidyltransferase synthesizes phosphatidylglycerophosphate (PGP). Sixth, phosphatidylglycerophosphatase and protein-tyrosine phosphatase dephosphorylates PGP to form phosphatidylglycerol (PG). Last, cardiolipin synthase catalyzes the synthesis of cardiolipin by transferring a phosphatidyl group from a second CDP-diacylglycerol to PG. It requires a divalent metal cation cofactor.

## Reactions among these elements
1. Dihydroxyacetone phosphate + NADH => Glycerol 3-phosphate + NAD; catalyst: Glycerol-3-phosphate dehydrogenase [NAD(+)], cytoplasmic (GPD1)
2. Decanoyl-CoA + Glycerol 3-phosphate => Coenzyme A + LysoPA(10:0/0:0); catalyst: Glycerol-3-phosphate acyltransferase (GPAM), glycerol-3-phosphate acyltransferase
3. LysoPA(10:0/0:0) + Decanoyl-CoA => Coenzyme A + PA(10:0/10:0); catalyst: 1-Acyl-sn-glycerol-3-phosphate acyltransferase epsilon

## Proteins
Glycerol-3-phosphate dehydrogenase [NAD(+)], cytoplasmic (GPD1, P21695); 1-Acyl-sn-glycerol-3-phosphate acyltransferase epsilon (AGPAT5, Q9NUQ2); Phosphatidate cytidylyltransferase 2 (CDS2, O95674); CDP-diacylglycerol--glycerol-3-phosphate 3-phosphatidyltransferase, mitochondrial (PGS1, Q32NB8); Phosphatidylglycerophosphatase and protein-tyrosine phosphatase 1 (PTPMT1, Q8WUK0); Cardiolipin synthase (CRLS1, Q9UJA2); Glycerol-3-phosphate acyltransferase

## Genes in the diagram
GPAM

## Metabolites
CDP-DG(10:0/10:0); Coenzyme A; Cytidine monophosphate; Cytidine triphosphate; Decanoyl-CoA; Dihydroxyacetone phosphate; Glycerol 3-phosphate; Hydrogen Ion; LysoPA(10:0/0:0); NAD; NADH; PA(10:0/10:0); PG(16:0/16:0); PGP(10:0/10:0); Phosphate; Pyrophosphate; Water

## References
PMID 16678169, PMID 21173190, PMID 22409430, PMID 16460752, PMID 24549054, PMID 7772607, PMID 14702039, PMID 17974005